KDO2-Lipid A biosynthesis in Shewanella frigidimarina NCIMB 400
Subsystem of Shewanella_frigidimarina_NCIMB_400_SEED_model (yw595/SEED), a genome-scale metabolic model of Shewanella frigidimarina NCIMB 400. It holds 14 reactions and 13 genes.

reaction | equation | compartment | EC | gene rule | PMID
rxn06729: (R)-3-Hydroxytetradecanoly-[acyl-carrier-protein]:UDP-N-acetyl- | UDP-N-acetylglucosamine + HMA → UDP-3-O-(beta-hydroxymyristoyl)-N-acetylglucosamine + ACP | cytosol | 2.3.1.129 | peg.1332 | -
rxn03146: UDP-3-O-acetylglucosamine deacetylase | H2O + UDP-3-O-(beta-hydroxymyristoyl)-N-acetylglucosamine ⇌ Acetate + UDP-3-O-(beta-hydroxymyristoyl)-D-glucosamine | cytosol | 3.5.1.- | peg.3938 | -
rxn06723: UDP-3-O-(3-hydroxymyristoyl)glucosamine acyltransferase | UDP-3-O-(beta-hydroxymyristoyl)-D-glucosamine + HMA → H+ + UDP-2,3-bis(3-hydroxytetradecanoyl)glucosamine + ACP | cytosol | 2.3.1.- | peg.1330 | -
rxn03159: UDP-2,3-bis(3-hydroxytetradecanoyl)-beta-D-glucosamine:2,3-bis-(3- | UDP-2,3-bis(3-hydroxytetradecanoyl)glucosamine + Lipid X ⇌ UDP + Lipid A disaccharide | cytosol | 2.4.1.182 | peg.1333 | -
rxn03181: ATP:2,3,2',3'-tetrakis(3-hydroxytetradecanoyl)-D-glucosaminyl-beta- | ATP + Lipid A disaccharide ⇌ ADP + Lipid IV(A) | cytosol | 2.7.1.130 | peg.2486 | -
rxn03182: 3-deoxy-D-manno-octulosonic acid transferase | CMP-KDO + Lipid IV(A) ⇌ CMP + KDO-lipid IV(A) | cytosol | 2.-.-.- | peg.4081 | -
rxn03439: 3-deoxy-D-manno-octulosonic acid transferase | CMP-KDO + KDO-lipid IV(A) ⇌ CMP + kdo2-lipid iva | cytosol | 2.-.-.- | peg.4081 | -
rxn06865: Endotoxin Synthesis (lauroyl transferase) | kdo2-lipid iva + Dodecanoyl-ACP → Lauroyl-KDO2-lipid IV(A) + ACP | cytosol | 2.3.1.- | peg.3322 | -
rxn06848: Endotoxin Synthesis (myristoyl transferase) | Lauroyl-KDO2-lipid IV(A) + Myristoyl-ACP → kdo2-lipid a + ACP | cytosol | 2.3.1.- | peg.1783 | -
rxn03130: UDP-2,3-bis(3-hydroxytetradecanoyl)glucosamine diphosphatase | H2O + UDP-2,3-bis(3-hydroxytetradecanoyl)glucosamine → UMP + Lipid X | cytosol | 3.6.1.- | peg.2709 | -
rxn02331: 2-Dehydro-3-deoxy-D-octonate-8-phosphate | H2O + Phosphoenolpyruvate + D-Arabinose5-phosphate → Phosphate + H+ + 3-Deoxy-D-manno-octulosonate8-phosphate | cytosol | 4.1.2.16 | peg.756 | -
rxn02404: 3-Deoxy-D-manno-octulosonate-8-phosphate 8-phosphohydrolase | H2O + 3-Deoxy-D-manno-octulosonate8-phosphate → Phosphate + H+ + KDO | cytosol | 3.1.3.45 | peg.3497 | -
rxn02405: CTP:3-deoxy-D-manno-octulosonate cytidylyltransferase | CTP + KDO → PPi + CMP-KDO | cytosol | 2.7.7.38 | peg.1834 | -
rxn01117: D-Arabinose-5-phosphate ketol-isomerase | D-Arabinose5-phosphate ⇌ D-Ribulose5-phosphate | cytosol | 5.3.1.13 | peg.3496 | -

Genes: peg.1332, peg.756, peg.4081, peg.3497, peg.1783, peg.3938, peg.1333, peg.2709, peg.3322, peg.2486, peg.1834, peg.3496, peg.1330